A KEGG organism pathway
Organism: Paenibacillus sp. PK1-4R
Derived from the reference map by orthology, which does not show that the pathway is active here.
Only part of this genome's gene assignments is listed here.

Reactions:
  Acetyl-[acyl-carrier protein] + Malonyl-[acyl-carrier protein] => Acetoacetyl-[acp]. Acetyl-[acyl-carrier protein] + Malonyl-[acyl-carrier protein] <=> Acetoacetyl-[acp] + CO2 + Acyl-carrier protein (R04355, EC 2.3.1.179). Catalysed by 3-oxoacyl-[acyl-carrier-protein] synthase II: fabF (QNO02_10790).
  Butyryl-[acp] + Malonyl-[acyl-carrier protein] => 3-Oxohexanoyl-[acp]. Butyryl-[acp] + Malonyl-[acyl-carrier protein] <=> 3-Oxohexanoyl-[acp] + CO2 + Acyl-carrier protein (R04952, EC 2.3.1.179). Catalysed by 3-oxoacyl-[acyl-carrier-protein] synthase II: fabF.
  Hexanoyl-[acp] + Malonyl-[acyl-carrier protein] => 3-Oxooctanoyl-[acp]. Hexanoyl-[acp] + Malonyl-[acyl-carrier protein] <=> 3-Oxooctanoyl-[acp] + CO2 + Acyl-carrier protein (R04957, EC 2.3.1.179). Catalysed by 3-oxoacyl-[acyl-carrier-protein] synthase II: fabF.
  Octanoyl-[acp] + Malonyl-[acyl-carrier protein] => 3-Oxodecanoyl-[acp]. Octanoyl-[acp] + Malonyl-[acyl-carrier protein] <=> 3-Oxodecanoyl-[acp] + CO2 + Acyl-carrier protein (R04960, EC 2.3.1.179). Catalysed by 3-oxoacyl-[acyl-carrier-protein] synthase II: fabF.
  Decanoyl-[acp] + Malonyl-[acyl-carrier protein] => 3-Oxododecanoyl-[acp]. Decanoyl-[acp] + Malonyl-[acyl-carrier protein] <=> 3-Oxododecanoyl-[acp] + CO2 + Acyl-carrier protein (R04963, EC 2.3.1.179). Catalysed by 3-oxoacyl-[acyl-carrier-protein] synthase II: fabF.
  Dodecanoyl-[acyl-carrier protein] + Malonyl-[acyl-carrier protein] => 3-Oxotetradecanoyl-[acp]. Dodecanoyl-[acyl-carrier protein] + Malonyl-[acyl-carrier protein] <=> 3-Oxotetradecanoyl-[acp] + CO2 + Acyl-carrier protein (R04726, EC 2.3.1.179). Catalysed by 3-oxoacyl-[acyl-carrier-protein] synthase II: fabF.
  Tetradecanoyl-[acp] + Malonyl-[acyl-carrier protein] => 3-Oxohexadecanoyl-[acp]. Tetradecanoyl-[acp] + Malonyl-[acyl-carrier protein] <=> 3-Oxohexadecanoyl-[acp] + CO2 + Acyl-carrier protein (R04968, EC 2.3.1.179). Catalysed by 3-oxoacyl-[acyl-carrier-protein] synthase II: fabF.
  Acetyl-CoA => Malonyl-CoA. ATP + Acetyl-CoA + HCO3- <=> ADP + Orthophosphate + Malonyl-CoA (R00742, EC 6.4.1.2). Catalysed by acetyl-CoA carboxylase, biotin carboxylase subunit: accC (QNO02_19505).
  Hexadecanoyl-[acp] => 3-Oxostearoyl-[acp]. Hexadecanoyl-[acp] + Malonyl-[acyl-carrier protein] <=> 3-Oxostearoyl-[acp] + Acyl-carrier protein + CO2 (R07762, EC 2.3.1.179). Catalysed by 3-oxoacyl-[acyl-carrier-protein] synthase II: fabF.

The pathway described above: Fatty acid metabolism - Paenibacillus sp. PK1-4R
KEGG pathway papk01212
Class: Pathway map
